Gut microbiome atlas model msp_0520c, a genome-scale metabolic model of Bacteroides gallinarum (metagenomic species pangenome msp_0520c): subsystems with one or two reactions
The model file names no subsystems; reactions are grouped by the subsystem or pathway that their identifiers have in BiGG, VMH, KEGG or MetaCyc, so a group may be only a fragment of its pathway.

(aminomethyl)phosphonate degradation
- H2O + PPi → 2 Phosphate + 2 H+ in the cytosol. Pyrophosphate phosphohydrolase (EC 3.6.1.1), no gene assigned.

Tropane, piperidine and pyridine alkaloid biosynthesis
- 2 Putrescine ⇌ NH3 + Homospermidine in the cytosol. Putrescine:putrescine 4-aminobutyltransferase (ammonia-forming) (EC 2.5.1.44), no gene assigned.

pyruvate fermentation to acetate and lactate I
- NAD + CoA + Pyruvate → NADH + CO2 + Acetyl-CoA in the cytosol. pyruvate:NAD+ 2-oxidoreductase (CoA-acetylating) (EC 1.2.4.1, 1.8.1.4, 2.3.1.12, 1.2.1.51), no gene assigned.

superoxide radicals degradation
- 2 O2- → O2 + H2O2 in the cytosol. Superoxide:superoxide oxidoreductase (EC 1.15.1.1), no gene assigned.

glucose and glucose-1-phosphate degradation
- H2O + Glucose-1-phosphate → Phosphate + D-Glucose + H+ in the cytosol. D-Glucose-1-phosphate phosphohydrolase (EC 3.1.3.10), no gene assigned.

D-Alanine metabolism
- L-Alanine ⇌ D-Alanine in the cytosol. L-Alanine racemase (EC 5.1.1.1), no gene assigned.
- ATP + 2 D-Alanine → ADP + Phosphate + H+ + Ala-Ala in the cytosol. D-AlanineD-Alanine ligase (ADP-forming) (EC 6.3.2.4), no gene assigned.

Synthesis and degradation of ketone bodies
- HMG-CoA ⇌ Acetyl-CoA + Acetoacetate in the cytosol. (S)-3-Hydroxy-3-methylglutaryl-CoA acetoacetate-lyase (EC 4.1.3.4), no gene assigned.
- Succinyl-CoA + Acetoacetate ⇌ Succinate + Acetoacetyl-CoA in the cytosol. Succinyl-CoA:3-oxo-acid CoA-transferase (EC 2.8.3.5), no gene assigned.

superpathway of chorismate metabolism
- H2O + GTP → Formate + H+ + 7,8-Dihydroneopterin 3'-triphosphate in the cytosol. GTP 7,8-8,9-dihydrolase (EC 3.5.4.16), no gene assigned.

S-methyl-5-thio-alpha-D-ribose 1-phosphate degradation II
- MTTL + O-Acetyl-L-homoserine → Acetate + L-Methionine + H+ in the cytosol. O-Acetyl-L-homoserine acetate-lyase (adding methanethiol) (EC 2.5.1.49, 4.2.99.10), no gene assigned.

pentose phosphate pathway (oxidative branch) I
- NADP + D-glucose-6-phosphate ⇌ NADPH + H+ + 6-phospho-D-glucono-1-5-lactone in the cytosol. D-Glucose-6-phosphate:NADP+ 1-oxoreductase (EC 1.1.1.49), no gene assigned.

trehalose biosynthesis I
- UDP-glucose + D-glucose-6-phosphate ⇌ UDP + Trehalose 6-phosphate in the cytosol. UDPglucose:D-glucose-6-phosphate 1-alpha-D-glucosyltransferase (EC 2.4.1.15), no gene assigned.

beta-alanine biosynthesis II
- ATP + CoA + H+ + Propionate → PPi + AMP + Propionyl-CoA in the cytosol. Propanoate:CoA ligase (AMP-forming) (EC 6.2.1.17, 6.2.1.1), no gene assigned.

choline-O-sulfate degradation
- H2O + Choline sulfate → Sulfate + H+ + Choline in the cytosol. Choline sulfate sulfohydrolase (EC 3.1.6.6), no gene assigned.

Carbon fixation in photosynthetic organisms
- D-fructose-6-phosphate + Glyceraldehyde3-phosphate ⇌ D-Xylulose5-phosphate + D-Erythrose4-phosphate in the cytosol. D-Fructose 6-phosphate:D-glyceraldehyde-3-phosphate glycolaldehyde (EC 2.2.1.1), no gene assigned.
- Sedoheptulose 1,7-bisphosphate ⇌ Glycerone-phosphate + D-Erythrose4-phosphate in the cytosol. Sedoheptulose 1,7-bisphosphate D-glyceraldehyde-3-phosphate-lyase (EC 4.1.2.13), no gene assigned.

superpathway of (Kdo)2-lipid A biosynthesis
- D-Arabinose5-phosphate ⇌ D-Ribulose5-phosphate in the cytosol. D-Arabinose-5-phosphate ketol-isomerase (EC 5.3.1.13), no gene assigned.

succinoglycan biosynthesis
- UDP-galactose + Undecaprenylphosphate ⇌ UMP + alpha-D-Galactosyl-diphosphoundecaprenol in the cytosol. UDP galactose:undecaprenyl-phosphate galactose phosphotransferase (EC 2.7.8.6), no gene assigned.

L-idonate degradation
- NADH + H+ + 5-Dehydrogluconate → NAD + GLCN in the cytosol. D-Gluconate:NAD+ 5-oxidoreductase (EC 1.1.1.69), no gene assigned.
- NADPH + H+ + 5-Dehydrogluconate → NADP + GLCN in the cytosol. D-Gluconate:NADP+ 5-oxidoreductase (EC 1.1.1.69), no gene assigned.

sedoheptulose bisphosphate bypass
- ATP + Sedoheptulose7-phosphate → ADP + Sedoheptulose 1,7-bisphosphate in the cytosol. ATP:Sedoheptulose 7-phosphate 1-phosphotransferase (EC 2.7.1.11), no gene assigned.

homospermidine biosynthesis
- Putrescine + Spermidine ⇌ 1,3-Propanediamine + Homospermidine in the cytosol. Spermidine:putrescine 4-aminobutyltransferase (EC 2.5.1.45, 2.5.1.44), no gene assigned.

L-lysine biosynthesis I
- Pyruvate + L-Aspartate4-semialdehyde → 2 H2O + H+ + Dihydrodipicolinate in the cytosol. L-Aspartate-4-semialdehyde hydro-lyase (adding pyruvate and (EC 4.2.1.52), no gene assigned.

phenylmercury acetate degradation
- NADP + Hg → NADPH + H+ + Hg2+ in the cytosol. Hg:NADP+ oxidoreductase (EC 1.16.1.1), no gene assigned.

methylglyoxal degradation VI
- NADH + H+ + D-Lactaldehyde → NAD + (R)-1,2-Propanediol in the cytosol. (R)-Propane-1,2-diol:NAD+ oxidoreductase (EC 1.1.1.77), no gene assigned.

superpathway of seleno-compound metabolism
- O-Acetyl-L-serine + Selenide ⇌ Acetate + H+ + Selenocysteine in the cytosol. O3-Acetyl-L-serine acetate-lyase (adding hydrogen sulfide) (EC 2.5.1.47), no gene assigned.

4-hydroxyphenylacetate degradation
- H+ + 5-Carboxy-2-oxohept-3-enedioate → CO2 + 2-Oxohept-3-enedioate in the cytosol. 5-Oxopent-3-ene-1,2,5-tricarboxylate carboxy-lyase (EC 4.1.1.68), no gene assigned.

D-Arginine and D-ornithine metabolism
- H2O + NADP + 2,4-Diaminopentanoate ⇌ NADPH + NH3 + H+ + 2-Amino-4-oxopentanoate in the cytosol. D-threo-2,4-diaminopentanoate:NADP+ oxidoreductase(phosphorylating) (EC 1.2.1.12, 1.4.1.12), no gene assigned.

lactose degradation II
- H2O + 3-Ketolactose → beta-D-Glucose + 3-Keto-beta-D-galactose in the cytosol. 3-Ketolactose galactohydrolase (EC 3.2.1.23), no gene assigned.

galactitol degradation
- NAD + Galactitol 1-phosphate ⇌ NADH + H+ + L-Tagatose 6-phosphate in the cytosol. galactitol-1-phosphate:NAD+ oxidoreductase (EC 1.1.1.251), no gene assigned.

poly(ribitol phosphate) wall teichoic acid biosynthesis I (B. subtilis)
- UDP-N-acetyl-D-mannosamine + Undecaprenyl diphospho N-acetyl-glucosamine ⇌ UDP + N-Acetyl-beta-D-mannosaminyl-1,4-N-acetyl-D- glucosaminyldiphosphoundecaprenol in the cytosol. UDP-N-acetyl-D-mannosamine:N-acetyl-beta-D- (EC 2.4.1.187), no gene assigned.

acetyl-CoA fermentation to butanoate II
- NADPH + H+ + Acetoacetyl-CoA → NADP + 3-Hydroxybutanoyl-CoA in the cytosol. (S)-3-Hydroxybutanoyl-CoA:NADP+ oxidoreductase (EC 1.1.1.157), no gene assigned.

Butirosin and neomycin biosynthesis
- NADH + FMN + H+ → NAD + FMNH2 in the cytosol. FMNH2:NAD+ oxidoreductase (EC 1.5.1.29), no gene assigned.
- NADPH + FMN + H+ → NADP + FMNH2 in the cytosol. FMNH2:NADP+ oxidoreductase (EC 1.5.1.29), no gene assigned.

Limonene and pinene degradation
- H2O + NAD + Perillaldehyde → NADH + 2 H+ + Perillic acid in the cytosol. Aldehyde:NAD+ oxidoreductase (EC 1.2.1.3), no gene assigned.

Polyketide sugar unit biosynthesis
- 2-Oxoglutarate + dTDP-3-amino-3,4,6-trideoxy-D-glucose → L-Glutamate + dTDP-3-oxo-4,6-dideoxy-D-glucose in the cytosol. rxn04288 (EC 2.6.1.-), no gene assigned.

Biosynthesis of ansamycins
- ribose-5-phosphate + Aminofructose 6-phosphate → Sedoheptulose7-phosphate + Iminoerythrose 4-phosphate in the cytosol. sedoheptulose-7-phosphate:D-glyceraldehyde-3-phosphate (EC 2.2.1.1), no gene assigned.

Naphthalene degradation
- NADH + H+ + 1-Naphthaldehyde → NAD + 1-Naphthalenemethanol in the cytosol. alcohol:NAD+ oxidoreductase (EC 1.1.1.1), no gene assigned.
- NADH + H+ + 2-Naphthaldehyde → NAD + (2-Naphthyl)methanol in the cytosol. alcohol:NAD+ oxidoreductase (EC 1.1.1.1), no gene assigned.

Metabolism of xenobiotics by cytochrome P450
- NADP + 1,2-Dihydronaphthalene-1,2-diol → NADPH + H+ + 1,2-Naphthalenediol in the cytosol. 1,2-Dihydronaphthalene-1,2-diol dehydrogenase (EC 1.3.1.20), no gene assigned.
- NADH + H+ + Chloral hydrate → H2O + NAD + Trichloroethanol in the cytosol. Trichloroethanol:NAD+ oxidoreductase (EC 1.1.1.1), no gene assigned.

colanic acid building blocks biosynthesis
- GDP-4-dehydro-D-rhamnose ⇌ GDP-4-keto-6-L-deoxygalactose in the cytosol. rxn04865 (EC 1.1.1.271), no gene assigned.

adenosylcobalamin biosynthesis II (aerobic)
- S-Adenosyl-homocysteine + H+ + Precorrin 2 → S-Adenosyl-L-methionine + Precorrin 1 in the cytosol. S-adenosyl-L-methionine:precorrin-1 C-methyltransferase (EC 2.1.1.107), no gene assigned.
- S-Adenosyl-homocysteine + H+ + Precorrin 1 → S-Adenosyl-L-methionine + UroporphyrinogenIII in the cytosol. S-adenosyl-L-methionine:uroporphyrinogen-III C-methyltransferase (EC 2.1.1.107), no gene assigned.

glycine betaine biosynthesis IV (from glycine)
- S-Adenosyl-L-methionine + Sarcosine → S-Adenosyl-homocysteine + H+ + Dimethylglycine in the cytosol. S-adenosyl-L-methionine:sarcosine N-methyltransferase (EC 2.1.1.156, 2.1.1.157), no gene assigned.
- S-Adenosyl-homocysteine + H+ + BET → S-Adenosyl-L-methionine + Dimethylglycine in the cytosol. S-adenosyl-L-methionine:N,N-dimethylglycine N-methyltransferase (EC 2.1.1.157), no gene assigned.

tetrahydropteridine recycling
- NAD + Tetrahydropteridine → NADH + H+ + Dihydropteridine in the cytosol. 5,6,7,8-tetrahydropteridine:NADH+ oxidoreductase (EC 1.5.1.34), no gene assigned.
- NADP + Tetrahydropteridine → NADPH + H+ + Dihydropteridine in the cytosol. 5,6,7,8-tetrahydropteridine:NADPH+ oxidoreductase (EC 1.5.1.34), no gene assigned.

long-chain fatty acid activation
- ATP + CoA + H+ + Myristic acid → PPi + AMP + Myristoyl-CoA in the cytosol. fatty-acid--CoA ligase (tetradecanoate) (EC 6.2.1.3), no gene assigned.

N-Glycan biosynthesis
- GDP-mannose + Dolichyl phosphate ⇌ GDP + Dolichyl phosphate D-mannose in the cytosol. GDPmannose:dolichyl-phosphate O-beta-D-mannosyltransferase (EC 2.4.1.83), no gene assigned.

S-adenosyl-L-methionine cycle I
- S-Ribosylhomocysteine → Homocysteine + 4-5-dihydroxy-2-3-pentanedione in the cytosol. S-(5-deoxy-D-ribos-5-yl)-L-homocysteine homocysteine-lyase (EC 4.4.1.21), no gene assigned.

Ether lipid metabolism
- Acyl-CoA + 1-Alkyl-sn-glycero-3-phosphate → CoA + 2-Acyl-1-alkyl-sn-glycero-3-phosphate in the cytosol. Acetyl-CoA:1-alkyl-sn-glycero-3-phosphate 2-O-acetyltransferase (EC 2.3.1.51), no gene assigned.

Glycosphingolipid biosynthesis - ganglio series
- H2O + GM2 → N-Acetyl-D-chondrosamine + GM3 in the cytosol. N-Acetyl-D-galactosaminyl-(N-acetylneuraminyl)-D-galactosyl-D- (EC 3.2.1.52), no gene assigned.

Penicillin and cephalosporin biosynthesis
- H2O + Penam → H+ + Penicilloic acid in the cytosol. Penicillin hydrolase (EC 3.5.2.6), no gene assigned.

UREA CYCLE
- 2 ATP + NH3 + H2CO3 → 2 ADP + Phosphate + H+ + Carbamoylphosphate in the cytosol. rxn07456 (EC 6.3.5.5), no gene assigned.

vancomycin resistance I
- H2O + Ala-Ala ⇌ 2 D-Alanine in the cytosol. D-Ala-D-Ala dipeptidase (EC 3.4.13.22, 3.4.17.14), no gene assigned.

Biosynthesis of unsaturated fatty acids
- NADPH + H+ + 3-Oxostearoyl-CoA → NADP + 3-Hydroxystearoyl-CoA in the cytosol. rxn07573 (EC 1.1.1.-), no gene assigned.

Lipoic acid metabolism
- Octanoyl-ACP + Apoprotein → H+ + ACP + Protein N6-(octanoyl)lysine in the cytosol. octanoyl-[acp]:protein N6-octanoyltransferase (EC 2.3.1.181), no gene assigned.
- 2 S-Adenosyl-L-methionine + 2 S + Protein N6-(octanoyl)lysine → 2 L-Methionine + 2 5'-Deoxyadenosine + Protein N6-(lipoyl)lysine in the cytosol. protein N6-(octanoyl)lysine:sulfur sulfurtransferase (EC 2.8.1.8), no gene assigned.

Styrene degradation
- NH3 + PACT → 2 H2O + H+ + Benzyl cyanide in the cytosol. phenylacetonitrile aminohydrolase (EC 3.5.5.1), no gene assigned.

enterobacterial common antigen biosynthesis
- UDP-N-acetylglucosamine + Undecaprenylphosphate ⇌ UMP + Undecaprenyl diphospho N-acetyl-glucosamine in the cytosol. UDP-N-acetylglucosamine:undecaprenylphosphate N-acetylglucosamine -1-phosphate transferase (EC 2.7.8.33), no gene assigned.

superpathway of cytosolic glycolysis (plants), pyruvate dehydrogenase and TCA cycle
- NAD + CoA + 2-Oxoglutarate → NADH + CO2 + Succinyl-CoA in the cytosol. 2-Oxogluterate dehydrogenase (EC 1.2.4.2, 1.8.1.4, 2.3.1.61), no gene assigned.

superpathway of fatty acid biosynthesis II (plant)
- NADH + H+ + (2E)-Hexadecenoyl-[acp] → NAD + Palmitoyl-ACP in the cytosol. enoyl-[acyl-carrier-protein] reductase (NADH) (n-C16:0) (EC 1.3.1.9), no gene assigned.
- H2O + Palmitoyl-ACP → H+ + Palmitate + ACP in the cytosol. fatty-acyl-ACP hydrolase (EC 3.1.2.14), no gene assigned.

palmitate biosynthesis I (animals and fungi)
- NADPH + H+ + (2E)-Hexadecenoyl-[acp] → NADP + Palmitoyl-ACP in the cytosol. enoyl-[acyl-carrier-protein] reductase (NADPH) (n-C16:0) (EC 1.3.1.10), no gene assigned.

superpathway of branched chain amino acid biosynthesis
- NADPH + H+ + 2-Aceto-2-hydroxybutanoate → NADP + 2,3-Dihydroxy-3-methylvalerate in the cytosol. ketol-acid reductoisomerase (2-Acetolactate) (EC 1.1.1.86), no gene assigned.

spermine and spermidine degradation I
- Acetyl-CoA + Spermidine → CoA + H+ + N1-Acetylspermidine in the cytosol. Spermidine acetyltransferase (EC 2.3.1.57), no gene assigned.

Flavone and flavonol biosynthesis
- H2O + Luteolin 7-O-[beta-D-glucuronosyl-(1->2)-beta-D-glucuronide]-4'-O-beta-D- glucuronide → Glucuronate + Luteolin 7-O-beta-D-diglucuronide in the cytosol. beta-D-glucuronoside glucuronosohydrolase (EC 3.2.1.31), no gene assigned.

1,5-anhydrofructose degradation
- NADPH + H+ + 1,5-Anhydro-D-fructose → NADP + 1,5-Anhydro-D-mannitol in the cytosol. 1,5-anhydro-D-mannitol:NADP+ oxidoreductase (EC 1.1.1.292), no gene assigned.

sulfide oxidation III (persulfide dioxygenase)
- H2O + O2 + S-Sulfanylglutathione → GSH + Sulfite in the cytosol. S-sulfanylglutathione:oxygen oxidoreductase (EC 1.13.11.18), no gene assigned.

ketogluconate metabolism
- NADP + L-Sorbosonate ⇌ NADPH + H+ + 2,5-diketo-D-gluconate in the cytosol. 2-dehydro-L-idonate:NADP+ 5-oxidoreductase (EC 1.1.1.274), no gene assigned.

ATP biosynthesis
- ADP [cytosol] + Phosphate [cytosol] + 4 H+ [extracellularC] → H2O [cytosol] + ATP [cytosol] + 3 H+ [cytosol]. ATP synthase (four protons for one ATP) (periplasm) (EC 3.6.3.14, 7.1.2.2), no gene assigned.

L-leucine degradation I
- ADP + Phosphate + Isovaleryl-CoA → ATP + CoA + Isovaleric acid in the cytosol. 4-Methyl-2-oxopentanoate:NAD+ oxidoreductase (EC 1.2.1.25), no gene assigned.